Clostridium_thermocellum_ATCC_27405_SEED_model (yw595/SEED): Nicotinate and nicotinamide metabolism
Organism: Acetivibrio thermocellus ATCC 27405
13 reactions and 12 genes.
The model file names no subsystems; reactions are grouped by the subsystem or pathway that their identifiers have in BiGG, VMH, KEGG or MetaCyc, so a group may be only a fragment of its pathway.

1. Nicotinate D-ribonucleotide:pyrophosphate phosphoribosyltransferase (rxn01265), EC 2.4.2.11
   PPi + Nicotinate ribonucleotide <=> H+ + PRPP + Niacin  (cytosol)
   Genes: peg.80

2. Nicotinate-nucleotide:pyrophosphate phosphoribosyltransferase (rxn02402), EC 2.4.2.19
   CO2 + PPi + Nicotinate ribonucleotide <=> 2 H+ + PRPP + Quinolinate  (cytosol)
   Genes: peg.591

3. quinolinate synthase (rxn02988), EC 2.5.1.72
   2 H2O + Phosphate + H+ + Quinolinate <=> Glycerone-phosphate + Iminoaspartate  (cytosol)
   Genes: peg.593

4. L-aspartate oxidase (rxn00338), EC 1.4.3.16
   O2 + L-Aspartate <=> H2O2 + H+ + Iminoaspartate  (cytosol)
   Genes: peg.592

5. Nicotinate D-ribonucleoside:orthophosphate ribosyltransferase (rxn01647), EC 2.4.2.1
   Phosphate + Nicotinate D-ribonucleoside <=> Niacin + Ribose 1-phosphate  (cytosol)
   Genes: (peg.3320) or (peg.480)

6. Nicotinamide amidohydrolase (rxn00938), EC 3.5.1.19, 3.5.1.4
   H2O + Nicotinamide <=> NH3 + Niacin  (cytosol)
   Genes: peg.81

7. N-Ribosylnicotinamide:orthophosphate ribosyltransferase (rxn01646), EC 2.4.2.1
   Phosphate + N-Ribosylnicotinamide <=> Nicotinamide + Ribose 1-phosphate  (cytosol)
   Genes: (peg.3320) or (peg.480) or (peg.480)

8. ATP:N-ribosylnicotinamide 5'-phosphotransferase (rxn01671), EC 2.7.1.22
   ATP + N-Ribosylnicotinamide <=> ADP + Nicotinamide ribonucleotide  (cytosol)
   Genes: peg.1355

9. ATP:nicotinamide-nucleotide adenylyltransferase (rxn00105), EC 2.7.7.18
   ATP + Nicotinamide ribonucleotide <=> NAD + PPi  (cytosol)
   Genes: peg.1355

10. ATP:NAD+ 2'-phosphotransferase (rxn00077), EC 2.7.1.23
   ATP + NAD <=> NADP + ADP  (cytosol)
   Genes: peg.1240

11. ATP:nicotinamide-nucleotide adenylyltransferase (rxn02155), EC 2.7.7.18
   ATP + Nicotinate ribonucleotide <=> PPi + Deamido-NAD  (cytosol)
   Genes: peg.525

12. Deamino-NAD+:ammonia ligase (AMP-forming) (rxn00138), EC 6.3.1.5, 6.3.5.1
   ATP + NH3 + Deamido-NAD <=> NAD + PPi + AMP  (cytosol)
   Genes: peg.1130 and peg.2083

13. Deamido-NAD+:L-glutamine amido-ligase (AMP-forming) (rxn00190), EC 6.3.5.1
   H2O + ATP + L-Glutamine + Deamido-NAD <=> NAD + PPi + AMP + L-Glutamate  (cytosol)
   Genes: peg.1130 and peg.2083